One subsystem of AGORA2 Escherichia coli MS 69 1, a genome-scale metabolic model of Escherichia coli MS 69 1, version 2.01: 16 reactions and 19 genes.

- ATP + 5-Phospho-alpha-D-ribose 1-diphosphate => Diphosphate + 1-(5-Phosphoribosyl)-ATP in the cytosol. ATP phosphoribosyltransferase (EC 2.4.2.17), encoded by 749531.3.1004_1.peg.
- Water + 1-(5-Phosphoribosyl)-ATP => proton + Diphosphate + 1-(5-Phosphoribosyl)-AMP in the cytosol. phosphoribosyl-ATP pyrophosphatase (EC 3.6.1.31), encoded by 749531.3.1011_5_4.peg.
- Water + 1-(5-Phosphoribosyl)-AMP => 1-(5-Phosphoribosyl)-5-[(5-phosphoribosylamino)methylideneamino]imidazole-4-carboxamide in the cytosol. phosphoribosyl-AMP cyclohydrolase (EC 3.5.4.19), encoded by 749531.3.1011_5_4.peg.
- 1-(5-Phosphoribosyl)-5-[(5-phosphoribosylamino)methylideneamino]imidazole-4-carboxamide <=> 5-[(5-phospho-1-deoxyribulos-1-ylamino)methylideneamino]-1-(5-phosphoribosyl)imidazole-4-carboxamide in the cytosol. 1-(5-phosphoribosyl)-5-[(5-phosphoribosylamino)methylideneamino)imidazole-4-carboxamide isomerase (EC 5.3.1.16), encoded by 749531.3.1009_6.peg.
- L-glutamine + 5-[(5-phospho-1-deoxyribulos-1-ylamino)methylideneamino]-1-(5-phosphoribosyl)imidazole-4-carboxamide => 5-Amino-1-(5-Phospho-D-ribosyl)imidazole-4-carboxamide + D-erythro-1-(Imidazol-4-yl)glycerol 3-phosphate + L-glutamate + proton in the cytosol. Imidazole-glycerol-3-phosphate synthase (EC 2.4.2.-), encoded by 749531.3.1008_7.peg.
- D-erythro-1-(Imidazol-4-yl)glycerol 3-phosphate => Water + 3-(Imidazol-4-yl)-2-oxopropyl phosphate in the cytosol. imidazoleglycerol-phosphate dehydratase (EC 4.2.1.19), encoded by 749531.3.1007_11_8.peg.
- 2-Oxoglutarate + L-Histidinol phosphate <=> L-glutamate + 3-(Imidazol-4-yl)-2-oxopropyl phosphate in the cytosol. Histidinol-phosphate aminotransferase (EC 2.6.1.9), encoded by 749531.3.1006_9.peg.
- N-Formimidoyl-L-glutamate + Water + proton => Formamide + L-glutamate in the cytosol. formimidoylglutamase (EC 3.5.3.8), encoded by HMPREF9534_RS19030.
- Water + L-Histidinol phosphate => L-Histidinol + hydrogenphosphate in the cytosol. histidinol-phosphatase (EC 3.1.3.15), encoded by 749531.3.1007_11_8.peg.
- Water + L-Histidinol + 2 Nicotinamide adenine dinucleotide => 3 proton + L-histidine + 2 Nicotinamide adenine dinucleotide - reduced in the cytosol. histidinol dehydrogenase (EC 1.1.1.23), encoded by 749531.3.1005_15.peg.
- proton + L-histidine => Carbon dioxide + Histamine in the cytosol. Histidine Decarboxylase (EC 4.1.1.22, 4.1.1.28), encoded by WP_001005579.1 or HMPREF9534_RS08630.
- L-Histidinol + Nicotinamide adenine dinucleotide <=> proton + L-Histidinal + Nicotinamide adenine dinucleotide - reduced in the cytosol. L-histidinol:NAD+ oxidoreductase, encoded by (WP_001445890.1 or HMPREF9534_RS19415) or (HMPREF9534_RS19415 or WP_001445890.1).
- Water + L-Histidinal + Nicotinamide adenine dinucleotide => 2 proton + L-histidine + Nicotinamide adenine dinucleotide - reduced in the cytosol. L-histidinal:NAD+ oxidoreductase, encoded by (HMPREF9534_RS19415 or WP_001445890.1) or (HMPREF9534_RS19415 or WP_001445890.1).
- Water + imidazole-4-acetaldehyde + Nicotinamide adenine dinucleotide => 2 proton + imidazol-4-ylacetate + Nicotinamide adenine dinucleotide - reduced in the cytosol. Imidazole Acetaldeyde Dehydrogenase (EC 1.2.1.3), encoded by WP_000138629.1 or WP_000153502.1 or WP_001328443.1 or WP_001075661.1 or WP_000115969.1.
- Water + Indole-3-acetamide => indole-3-acetate + Ammonium in the cytosol. iad[c] amidohydrolase (EC 3.5.1.4), encoded by HMPREF9534_RS19565.
- Water + N-Formyl-L-aspartate <=> L-aspartate + Formate in the cytosol. N-Formyl-L-aspartate amidohydrolase, encoded by HMPREF9534_RS02670.

Genes: 749531.3.1004_1.peg, HMPREF9534_RS19030, WP_001005579.1, HMPREF9534_RS08630, 749531.3.1005_15.peg, WP_001445890.1, HMPREF9534_RS19415, 749531.3.1007_11_8.peg, 749531.3.1006_9.peg, 749531.3.1008_7.peg, WP_000138629.1, WP_000153502.1, WP_001328443.1, WP_001075661.1, WP_000115969.1, HMPREF9534_RS19565, HMPREF9534_RS02670, 749531.3.1011_5_4.peg, 749531.3.1009_6.peg

Subsystem: Histidine metabolism